Exchange carbon substrate in Ralstonia solanacearum
Subsystem of Ralstonia solanacearum (kerima01/FluxAnalysis_Ralstonia), a genome-scale metabolic model of Ralstonia solanacearum. It holds 167 reactions and 162 genes.

1. bromosuccinate_exchange (EX_bromosucc_e_)
   Bromosuccinate [extracellular] ⇌ Bromosuccinate [boundary]
   Genes: e0072

2. Glycerophosphoserine_exchange (EX_g3ps_e_)
   Glycerophosphoserine [extracellular] ⇌ Glycerophosphoserine [boundary]
   Genes: e0129

3. myo Inositol exchange (EX_inost_e_)
   myo_Inositol [extracellular] ⇌ myo_Inositol [boundary]
   Genes: e0181

4. Phosphatidylcholine n C18 0 exchange (EX_pc180_e_)
   phatidylcholine 18 0 18 0 [extracellular] ⇌ phatidylcholine 18 0 18 0 [boundary]
   Genes: e0238

5. L Homoserine exchange (EX_hom_L_e_)
   L_Homoserine [extracellular] ⇌ L_Homoserine [boundary]
   Genes: e0168

6. Indolepyruvate_exchange (EX_indpyr_e_)
   Indolepyruvate [extracellular] ⇌ Indolepyruvate [boundary]
   Genes: e0180

7. L Cysteine exchange (EX_cys_L_e_)
   L_Cysteine [extracellular] ⇌ L_Cysteine [boundary]
   Genes: e0099

8. N Acetyl L glutamate exchange (EX_acglu_L_e_)
   N Acetyl L glutamate [extracellular] ⇌ N Acetyl L glutamate [boundary]
   Genes: e0453

9. cellobiose exchange (EX_cellb_e_)
   cellobiose [extracellular] ⇌ cellobiose [boundary]
   Genes: e0081

10. octadecenoate n C18 1 exchange (EX_ocdcea_e_)
   octadecenoate n C18 1 [extracellular] ⇌ octadecenoate n C18 1 [boundary]
   Genes: e0217

11. 1 2 diacylglycerol n C14 1 exchange (EX_12dgr141_e_)
   1 2 Diacyl sn glycerol ditetradec 7 enoyl n C14 1 [extracellular] ⇌ 1 2 Diacyl sn glycerol ditetradec 7 enoyl n C14 1 [boundary]
   Genes: e0017

12. 3 hydroxycinnamic acid exchange (EX_3hcinnm_e_)
   3 hydroxycinnamic acid [extracellular] ⇌ 3 hydroxycinnamic acid [boundary]
   Genes: e0031

13. Shikimate_exchange (EX_skm_e_)
   Shikimate [extracellular] ⇌ Shikimate [boundary]
   Genes: e0326

14. D Galactose exchange (EX_gal_e_)
   D_Galactose [extracellular] ⇌ D_Galactose [boundary]
   Genes: e0130

15. Hexanoate n C6 0 exchange (EX_hxa_e_)
   Hexanoate n C6 0 [extracellular] ⇌ Hexanoate n C6 0 [boundary]
   Genes: e0172

16. methanesulfonate_exchange (EX_mso3_e_)
   methanesulfonate [extracellular] ⇌ methanesulfonate [boundary]
   Genes: e0202

17. L Idonate exchange (EX_idon_L_e_)
   L_Idonate [extracellular] ⇌ L_Idonate [boundary]
   Genes: e0176

18. octanoate n C8 0 exchange (EX_octa_e_)
   octanoate n C8 0 [extracellular] ⇌ octanoate n C8 0 [boundary]
   Genes: e0219

19. Hypoxanthine_exchange (EX_hxan_e_)
   Hypoxanthine [extracellular] ⇌ Hypoxanthine [boundary]
   Genes: e0173

20. L Threonine exchange (EX_thr_L_e_)
   L_Threonine [extracellular] ⇌ L_Threonine [boundary]
   Genes: e0426

21. L Tyrosine exchange (EX_tyr_L_e_)
   L_Tyrosine [extracellular] ⇌ L_Tyrosine [boundary]
   Genes: e0435

22. 1 2 diacylglycerol n C16 1 exchange (EX_12dgr161_e_)
   1 2 Diacyl sn glycerol dihexadec 9 enoyl n C16 1 [extracellular] ⇌ 1 2 Diacyl sn glycerol dihexadec 9 enoyl n C16 1 [boundary]
   Genes: e0019

23. D Fructose exchange (EX_fru_e_)
   D_Fructose [extracellular] ⇌ D_Fructose [boundary]
   Genes: e0121

24. Dextrin_exchange (EX_dextrin_e_)
   Dextrin C12H20O10 [extracellular] ⇌ Dextrin C12H20O10 [boundary]
   Genes: e0451

25. L Histidine exchange (EX_his_L_e_)
   L_Histidine [extracellular] ⇌ L_Histidine [boundary]
   Genes: e0167

26. Dihydroxyacetone_exchange (EX_dha_e_)
   Dihydroxyacetone [extracellular] ⇌ Dihydroxyacetone [boundary]
   Genes: e0104

27. L Glutamate exchange (EX_glu_L_e_)
   L_Glutamate [extracellular] ⇌ L_Glutamate [boundary]
   Genes: e0146

28. Glycerate exchange (EX_glyc_R_e_)
   R Glycerate [extracellular] ⇌ R Glycerate [boundary]
   Genes: e0150

29. D Xylulose exchange (EX_xylu_D_e_)
   D_Xylulose [extracellular] ⇌ D_Xylulose [boundary]
   Genes: e0442

30. 16aglucan_exchange (EX_16aglucan_e_)
   1 6 alpha D Glucosyl n [extracellular] ⇌ 1 6 alpha D Glucosyl n [boundary]
   Genes: e0452

31. L Glutamine exchange (EX_gln_L_e_)
   L_Glutamine [extracellular] ⇌ L_Glutamine [boundary]
   Genes: e0142

32. 4 Hydroxybenzoate exchange (EX_4hbz_e_)
   4_Hydroxybenzoate [extracellular] ⇌ 4_Hydroxybenzoate [boundary]
   Genes: e0039

33. 1 4 a D galacturonate 3 units exchange (EX_galur3u_e_)
   1 4 a D galacturonate 3 units [extracellular] ⇌ 1 4 a D galacturonate 3 units [boundary]
   Genes: e0136

34. Citrate_exchange (EX_cit_e_)
   Citrate [extracellular] ⇌ Citrate [boundary]
   Genes: e0088

35. octadecanoate n C18 0 exchange (EX_ocdca_e_)
   octadecanoate n C18 0 [extracellular] ⇌ octadecanoate n C18 0 [boundary]
   Genes: e0216

36. 1 2 diacylglycerol n C18 1 exchange (EX_12dgr181_e_)
   1 2 Diacyl sn glycerol dioctadec 11 enoyl n C18 1 [extracellular] ⇌ 1 2 Diacyl sn glycerol dioctadec 11 enoyl n C18 1 [boundary]
   Genes: e0021

37. Ferulate_exchange (EX_fer_e_)
   Ferulate [extracellular] ⇌ Ferulate [boundary]
   Genes: e0119

38. Dodecanoate n C12 0 exchange (EX_ddca_e_)
   Dodecanoate n C12 0 [extracellular] ⇌ Dodecanoate n C12 0 [boundary]
   Genes: e0103

39. Propionate_exchange (EX_ppa_e_)
   Propionate n C3 0 [extracellular] ⇌ Propionate n C3 0 [boundary]
   Genes: e0268

40. Orotate_exchange (EX_orot_e_)
   Orotate [extracellular] ⇌ Orotate [boundary]
   Genes: e0222

41. D Galactarate exchange (EX_galct_D_e_)
   D_Galactarate [extracellular] ⇌ D_Galactarate [boundary]
   Genes: e0131

42. Dipeptide ala asp exchange (EX_ala_L_asp_L_e_)
   Ala_Asp [extracellular] ⇌ Ala_Asp [boundary]
   Genes: e0067

43. sn Glycero 3 phospho 1 inositol exchange (EX_g3pi_e_)
   sn Glycero 3 phospho 1 inositol [extracellular] ⇌ sn Glycero 3 phospho 1 inositol [boundary]
   Genes: e0128

44. L Phenylalanine exchange (EX_phe_L_e_)
   L_Phenylalanine [extracellular] ⇌ L_Phenylalanine [boundary]
   Genes: e0264

45. Dipeptide asp val exchange (EX_asp_L_val_L_e_)
   asp_val [extracellular] ⇌ asp_val [boundary]
   Genes: e0068

46. D Alanine exchange (EX_ala_D_e_)
   D_Alanine [extracellular] ⇌ D_Alanine [boundary]
   Genes: e0053

47. D Glucuronate exchange (EX_glcur_e_)
   D_Glucuronate [extracellular] ⇌ D_Glucuronate [boundary]
   Genes: e0141

48. 14aglucan_exchange (EX_14aglucan_e_)
   1 4 alpha D Glucosyl n [extracellular] ⇌ 1 4 alpha D Glucosyl n [boundary]
   Genes: e0455

49. D Glucarate exchange (EX_glcr_e_)
   D_Glucarate [extracellular] ⇌ D_Glucarate [boundary]
   Genes: e0140

50. L Aspartate exchange (EX_asp_L_e_)
   L_Aspartate [extracellular] ⇌ L_Aspartate [boundary]
   Genes: e0065

51. sn Glycerol 2 phosphate exchange (EX_glyc2p_e_)
   Glycerol 2 phosphate [extracellular] ⇌ Glycerol 2 phosphate [boundary]
   Genes: e0151

52. O Acetyl L serine exchange (EX_acser_e_)
   O Acetyl L serine [extracellular] ⇌ O Acetyl L serine [boundary]
   Genes: e0047

53. Dipeptide asp gln exchange (EX_asp_L_gln_L_e_)
   asp_gln [extracellular] ⇌ asp_gln [boundary]
   Genes: e0066

54. L Lysine exchange (EX_lys_L_e_)
   L_Lysine [extracellular] ⇌ L_Lysine [boundary]
   Genes: e0189

55. sn Glycero 3 phosphoethanolamine exchange (EX_g3pe_e_)
   sn Glycero 3 phosphoethanolamine [extracellular] ⇌ sn Glycero 3 phosphoethanolamine [boundary]
   Genes: e0126

56. Fumarate_exchange (EX_fum_e_)
   Fumarate [extracellular] ⇌ Fumarate [boundary]
   Genes: e0122

57. D Galactonate exchange (EX_galctn_D_e_)
   D_Galactonate [extracellular] ⇌ D_Galactonate [boundary]
   Genes: e0132

58. Uridine_exchange (EX_uri_e_)
   Uridine [extracellular] ⇌ Uridine [boundary]
   Genes: e0439

59. Succinate_exchange (EX_succ_e_)
   Succinate [extracellular] ⇌ Succinate [boundary]
   Genes: e0331

60. L Arginine exchange (EX_arg_L_e_)
   L_Arginine [extracellular] ⇌ L_Arginine [boundary]
   Genes: e0059

61. Ethanolamine_exchange (EX_etha_e_)
   Ethanolamine [extracellular] ⇌ Ethanolamine [boundary]
   Genes: e0110

62. methylpyruvate_exchange (EX_mepyr_e_)
   Methylpyruvate [extracellular] ⇌ Methylpyruvate [boundary]
   Genes: e0194

63. 2 3 Cyclic CMP exchange (EX_23ccmp_e_)
   2 3 Cyclic CMP [extracellular] ⇌ 2 3 Cyclic CMP [boundary]
   Genes: e0024

64. L isoleucine exchange (EX_ile_L_e_)
   L_Isoleucine [extracellular] ⇌ L_Isoleucine [boundary]
   Genes: e0177

65. Adenosine_exchange (EX_adn_e_)
   Adenosine [extracellular] ⇌ Adenosine [boundary]
   Genes: e0049

66. hexadecenoate n C16 1 exchange (EX_hdcea_e_)
   Hexadecenoate n C16 1 [extracellular] ⇌ Hexadecenoate n C16 1 [boundary]
   Genes: e0163

67. CO2_exchange (EX_co2_e_)
   CO2 [extracellular] ⇌ CO2 [boundary]
   Genes: e0092

68. D Gluconate exchange (EX_glcn_e_)
   D_Gluconate [extracellular] ⇌ D_Gluconate [boundary]
   Genes: e0139

69. L tartrate exchange (EX_tartr_L_e_)
   L_tartrate [extracellular] ⇌ L_tartrate [boundary]
   Genes: e0421

70. Sucrose_exchange (EX_sucr_e_)
   Sucrose [extracellular] ⇌ Sucrose [boundary]
   Genes: e0332

71. tetradecenoate n C14 1 exchange (EX_ttdcea_e_)
   tetradecenoate n C14 1 [extracellular] ⇌ tetradecenoate n C14 1 [boundary]
   Genes: e0432

72. Dihydroxyacetone phosphate exchange (EX_dhap_e_)
   Dihydroxyacetone_phosphate [extracellular] ⇌ Dihydroxyacetone_phosphate [boundary]
   Genes: e0105

73. chitobiose_exchange (EX_chtbs_e_)
   N N diacetylchitobiose [extracellular] ⇌ N N diacetylchitobiose [boundary]
   Genes: e0086

74. 1 2 diacylglycerol n C18 0 exchange (EX_12dgr180_e_)
   1 2 Diacyl sn glycerol dioctadecanoyl n C18 0 [extracellular] ⇌ 1 2 Diacyl sn glycerol dioctadecanoyl n C18 0 [boundary]
   Genes: e0020

75. 1 4 a D galacturonate 2 units exchange (EX_galur2u_e_)
   1 4 a D galacturonate 2 units [extracellular] ⇌ 1 4 a D galacturonate 2 units [boundary]
   Genes: e0135

76. phosphatidate n C16 1 exchange (EX_pa161_e_)
   1 2 dihexadec 9 enoyl sn glycerol 3 phosphate [extracellular] ⇌ 1 2 dihexadec 9 enoyl sn glycerol 3 phosphate [boundary]
   Genes: e0227

77. Dipeptide gln glu exchange (EX_gln_L_glu_L_e_)
   gln_glu [extracellular] ⇌ gln_glu [boundary]
   Genes: e0143

78. Formaldehyde_exchange (EX_fald_e_)
   Formaldehyde [extracellular] ⇌ Formaldehyde [boundary]
   Genes: e0113

79. Isethionic acid exchange (EX_isetac_e_)
   Isethionic_acid [extracellular] ⇌ Isethionic_acid [boundary]
   Genes: e0183

80. Dipeptide met ala exchange (EX_met_L_ala_L_e_)
   Met_Ala [extracellular] ⇌ Met_Ala [boundary]
   Genes: e0067

81. Cis Aconitate exchange (EX_acon_e_)
   cis_Aconitate [extracellular] ⇌ cis_Aconitate [boundary]
   Genes: e0450

82. Dipeptide ala glu exchange (EX_ala_L_glu_L_e_)
   Ala_Glu [extracellular] ⇌ Ala_Glu [boundary]
   Genes: e0067

83. methanol_exchange (EX_meoh_e_)
   Methanol [extracellular] ⇌ Methanol [boundary]
   Genes: e0193

84. Catechol_exchange (EX_catechol_e_)
   Catechol [extracellular] ⇌ Catechol [boundary]
   Genes: e0077

85. Dipeptide asp asp exchange (EX_asp_L_asp_L_e_)
   asp_asp [extracellular] ⇌ asp_asp [boundary]
   Genes: e0064

86. 3 Hydroxypropanoate exchange (EX_3hpp_e_)
   3_Hydroxypropanoate [extracellular] ⇌ 3_Hydroxypropanoate [boundary]
   Genes: e0033

87. Cytidine_exchange (EX_cytd_e_)
   Cytidine [extracellular] ⇌ Cytidine [boundary]
   Genes: e0100

88. 3 3 hydroxy phenyl propionate exchange (EX_3hpppn_e_)
   3 3 hydroxy phenyl propionate [extracellular] ⇌ 3 3 hydroxy phenyl propionate [boundary]
   Genes: e0034

89. L Malate exchange (EX_mal_L_e_)
   L_Malate [extracellular] ⇌ L_Malate [boundary]
   Genes: e0190

90. phosphatidate n C18 1 exchange (EX_pa181_e_)
   1 2 dioctadec 11 enoyl sn glycerol 3 phosphate [extracellular] ⇌ 1 2 dioctadec 11 enoyl sn glycerol 3 phosphate [boundary]
   Genes: e0229

91. 5 Methylthio D ribose exchange (EX_5mtr_e)
   5 Methylthio D ribose [extracellular] ⇌ 5 Methylthio D ribose [boundary]
   Genes: e0041

92. Dipeptide ala gln exchange (EX_ala_L_gln_L_e_)
   Ala_Gln [extracellular] ⇌ Ala_Gln [boundary]
   Genes: e0067

93. Decanoate n C10 0 exchange (EX_dca_e_)
   Decanoate n C10 0 [extracellular] ⇌ Decanoate n C10 0 [boundary]
   Genes: e0101

94. L Alanine exchange (EX_ala_L_e_)
   L_Alanine [extracellular] ⇌ L_Alanine [boundary]
   Genes: e0054

95. L Serine exchange (EX_ser_L_e_)
   L_Serine [extracellular] ⇌ L_Serine [boundary]
   Genes: e0325

96. tetradecanoate n C14 0 exchange (EX_ttdca_e_)
   tetradecanoate n C14 0 [extracellular] ⇌ tetradecanoate n C14 0 [boundary]
   Genes: e0431

97. L Proline exchange (EX_pro_L_e_)
   L_Proline [extracellular] ⇌ L_Proline [boundary]
   Genes: e0269

98. Trehalose_exchange (EX_tre_e_)
   Trehalose [extracellular] ⇌ Trehalose [boundary]
   Genes: e0428

99. 2 Oxobutanoate exchange (EX_2obut_e_)
   2_Oxobutanoate [extracellular] ⇌ 2_Oxobutanoate [boundary]
   Genes: e0029

100. 4 Aminobutanoate exchange (EX_4abut_e_)
   4_Aminobutanoate [extracellular] ⇌ 4_Aminobutanoate [boundary]
   Genes: e0038

101. L Methionine exchange (EX_met_L_e_)
   L_Methionine [extracellular] ⇌ L_Methionine [boundary]
   Genes: e0196

102. Glycerol_exchange (EX_glyc_e_)
   Glycerol [extracellular] ⇌ Glycerol [boundary]
   Genes: e0149

103. D Mannitol exchange (EX_mnl_e_)
   D_Mannitol [extracellular] ⇌ D_Mannitol [boundary]
   Genes: e0200

104. sn Glycero 3 phosphocholine exchange (EX_g3pc_e_)
   sn Glycero 3 phosphocholine [extracellular] ⇌ sn Glycero 3 phosphocholine [boundary]
   Genes: e0125

105. Phosphatidylcholine n C14 1 exchange (EX_pc141_e_)
   phatidylcholine 14 1 14 1 [extracellular] ⇌ phatidylcholine 14 1 14 1 [boundary]
   Genes: e0235

106. Choline phosphate exchange (EX_cholp_e_)
   Choline phosphate [extracellular] ⇌ Choline phosphate [boundary]
   Genes: e0085

107. Hexadecanoate n C16 0 exchange (EX_hdca_e_)
   Hexadecanoate n C16 0 [extracellular] ⇌ Hexadecanoate n C16 0 [boundary]
   Genes: e0162

108. 4 Hydroxyphenylacetate exchange (EX_4hphac_e_)
   4_Hydroxyphenylacetate [extracellular] ⇌ 4_Hydroxyphenylacetate [boundary]
   Genes: e0040

109. 2 Oxoglutarate exchange (EX_akg_e_)
   2_Oxoglutarate [extracellular] ⇌ 2_Oxoglutarate [boundary]
   Genes: e0052

110. Phenylacetic acid exchange (EX_pac_e_)
   Phenylacetic_acid [extracellular] ⇌ Phenylacetic_acid [boundary]
   Genes: e0230

111. L Valine exchange (EX_val_L_e_)
   L_Valine [extracellular] ⇌ L_Valine [boundary]
   Genes: e0440

112. 5 Oxoproline exchange (EX_5oxpro_e_)
   5_Oxoproline [extracellular] ⇌ 5_Oxoproline [boundary]
   Genes: e0042

113. 3 Hydroxybutanoate exchange (EX_bhb_e_)
   R 3 Hydroxybutanoate [extracellular] ⇌ R 3 Hydroxybutanoate [boundary]
   Genes: e0070

114. 2 3 Cyclic UMP exchange (EX_23cump_e_)
   2 3 Cyclic UMP [extracellular] ⇌ 2 3 Cyclic UMP [boundary]
   Genes: e0026

115. Phosphatidylcholine n C16 1 exchange (EX_pc161_e_)
   phatidylcholine 16 1 16 1 [extracellular] ⇌ phatidylcholine 16 1 16 1 [boundary]
   Genes: e0237

116. L Leucine exchange (EX_leu_L_e_)
   L_Leucine [extracellular] ⇌ L_Leucine [boundary]
   Genes: e0188

117. Galactitol_exchange (EX_galt_e_)
   Galactitol [extracellular] ⇌ Galactitol [boundary]
   Genes: e0133

118. 2 3 Cyclic AMP exchange (EX_23camp_e_)
   2 3 Cyclic AMP [extracellular] ⇌ 2 3 Cyclic AMP [boundary]
   Genes: e0023

119. phosphatidate n C14 1 exchange (EX_pa141_e_)
   1 2 ditetradec 7 enoyl sn glycerol 3 phosphate [extracellular] ⇌ 1 2 ditetradec 7 enoyl sn glycerol 3 phosphate [boundary]
   Genes: e0225

120. butanesulfonate_exchange (EX_butso3_e_)
   butanesulfonate [extracellular] ⇌ butanesulfonate [boundary]
   Genes: e0074

121. Butyrate n C4 0 exchange (EX_but_e_)
   Butyrate n C4 0 [extracellular] ⇌ Butyrate n C4 0 [boundary]
   Genes: e0073

122. Acetate_exchange (EX_ac_e_)
   Acetate [extracellular] ⇌ Acetate [boundary]
   Genes: e0043

123. sulfoacetate_exchange (EX_sulfac_e_)
   sulfoacetate [extracellular] ⇌ sulfoacetate [boundary]
   Genes: e0333

124. D Glutamate exchange (EX_glu_D_e_)
   D_Glutamate [extracellular] ⇌ D_Glutamate [boundary]
   Genes: e0145

125. Glycerophosphoglycerol_exchange (EX_g3pg_e_)
   Glycerophosphoglycerol [extracellular] ⇌ Glycerophosphoglycerol [boundary]
   Genes: e0127

126. Quinate_exchange (EX_quin_kt_e_)
   Quinate [extracellular] ⇌ Quinate [boundary]
   Genes: e0318

127. Dipeptide asp ala exchange (EX_asp_L_ala_L_e_)
   asp_ala [extracellular] ⇌ asp_ala [boundary]
   Genes: e0063

128. Phosphatidylcholine n C18 1 exchange (EX_pc181_e_)
   phatidylcholine 18 1 18 1 [extracellular] ⇌ phatidylcholine 18 1 18 1 [boundary]
   Genes: e0239

129. phosphatidate n C16 0 exchange (EX_pa160_e_)
   1 2 dihexadecanoyl sn glycerol 3 phosphate [extracellular] ⇌ 1 2 dihexadecanoyl sn glycerol 3 phosphate [boundary]
   Genes: e0226

130. Dipeptide gly gln exchange (EX_gly_gln_L_e_)
   Gly_Gln [extracellular] ⇌ Gly_Gln [boundary]
   Genes: e0067

131. ethanesulfonate_exchange (EX_ethso3_e_)
   ethanesulfonate [extracellular] ⇌ ethanesulfonate [boundary]
   Genes: e0111

132. Dipeptide asp glu exchange (EX_asp_L_glu_L_e_)
   asp_glu [extracellular] ⇌ asp_glu [boundary]
   Genes: e0067

133. 2 3 Cyclic GMP exchange (EX_23cgmp_e_)
   2 3 Cyclic GMP [extracellular] ⇌ 2 3 Cyclic GMP [boundary]
   Genes: e0025

134. phosphatidate n C18 0 exchange (EX_pa180_e_)
   1 2 dioctadecanoyl sn glycerol 3 phosphate [extracellular] ⇌ 1 2 dioctadecanoyl sn glycerol 3 phosphate [boundary]
   Genes: e0228

135. Glycolate_exchange (EX_glyclt_e_)
   Glycolate [extracellular] ⇌ Glycolate [boundary]
   Genes: e0153

136. D Galacturonate exchange (EX_galur_e_)
   D_Galacturonate [extracellular] ⇌ D_Galacturonate [boundary]
   Genes: e0134

137. D lactate exchange (EX_lac_D_e_)
   D_Lactate [extracellular] ⇌ D_Lactate [boundary]
   Genes: e0186

138. Pyruvate_exchange (EX_pyr_e_)
   Pyruvate [extracellular] ⇌ Pyruvate [boundary]
   Genes: e0317

139. p hydroxyphenylacetatmide exchange (EX_hphead_e_)
   p_hydroxyphenylacetatmide [extracellular] ⇌ p_hydroxyphenylacetatmide [boundary]
   Genes: e0170

140. Guanidine_exchange (EX_gnid_e_)
   Guanidine [extracellular] ⇌ Guanidine [boundary]
   Genes: e0154

141. sn Glycerol 3 phosphate exchange (EX_glyc3p_e_)
   Glycerol 3 phosphate [extracellular] ⇌ Glycerol 3 phosphate [boundary]
   Genes: e0152

142. 1 2 diacylglycerol n C12 0 exchange (EX_12dgr120_e_)
   1 2 Diacyl sn glycerol didodecanoyl n C12 0 [extracellular] ⇌ 1 2 Diacyl sn glycerol didodecanoyl n C12 0 [boundary]
   Genes: e0015

143. Heptanoate n C7 0 exchange (EX_hpa_e_)
   heptanoate [extracellular] ⇌ heptanoate [boundary]
   Genes: e0169

144. D Glucose exchange (EX_glc_e_)
   D_Glucose [extracellular] ⇌ D_Glucose [boundary]
   Genes: e0138

145. phosphatidate n C12 0 exchange (EX_pa120_e_)
   1 2 didodecanoyl sn glycerol 3 phosphate [extracellular] ⇌ 1 2 didodecanoyl sn glycerol 3 phosphate [boundary]
   Genes: e0223

146. glycine_exchange (EX_gly_e_)
   Glycine [extracellular] ⇌ Glycine [boundary]
   Genes: e0147

147. ornithine_exchange (EX_orn_e_)
   Ornithine [extracellular] ⇌ Ornithine [boundary]
   Genes: e0221

148. Methanethiol_exchange (EX_ch4s_e_)
   Methanethiol [extracellular] ⇌ Methanethiol [boundary]
   Genes: e0083

149. 3 oxooctanoate exchange (EX_3oocta_e_)
   3_oxooctanoate [extracellular] ⇌ 3_oxooctanoate [boundary]
   Genes: e0037

150. L Lactate exchange (EX_lac_L_e_)
   L_Lactate [extracellular] ⇌ L_Lactate [boundary]
   Genes: e0187

151. D Sorbitol exchange (EX_sbt_D_e_)
   D_Sorbitol [extracellular] ⇌ D_Sorbitol [boundary]
   Genes: e0323

152. Phosphatidylcholine n C12 0 exchange (EX_pc120_e_)
   1 2 dilauroylphosphatidylcholine [extracellular] ⇌ 1 2 dilauroylphosphatidylcholine [boundary]
   Genes: e0233

153. 1 2 diacylglycerol n C14 0 exchange (EX_12dgr140_e_)
   1 2 Diacyl sn glycerol ditetradecanoyl n C14 0 [extracellular] ⇌ 1 2 Diacyl sn glycerol ditetradecanoyl n C14 0 [boundary]
   Genes: e0016

154. phosphatidate n C14 0 exchange (EX_pa140_e_)
   1 2 ditetradecanoyl sn glycerol 3 phosphate [extracellular] ⇌ 1 2 ditetradecanoyl sn glycerol 3 phosphate [boundary]
   Genes: e0224

155. Formate_exchange (EX_for_e_)
   Formate [extracellular] ⇌ Formate [boundary]
   Genes: e0120

156. L Asparagine exchange (EX_asn_L_e_)
   L_Asparagine [extracellular] ⇌ L_Asparagine [boundary]
   Genes: e0060

157. 1 2 diacylglycerol n C16 0 exchange (EX_12dgr160_e_)
   1 2 Diacyl sn glycerol dihexadecanoyl n C16 0 [extracellular] ⇌ 1 2 Diacyl sn glycerol dihexadecanoyl n C16 0 [boundary]
   Genes: e0018

158. L Tryptophan exchange (EX_trp_L_e_)
   L_Tryptophan [extracellular] ⇌ L_Tryptophan [boundary]
   Genes: e0429

159. 2 phenylacetamide exchange (EX_pad_e_)
   2-Phenylacetamide [extracellular] ⇌ 2-Phenylacetamide [boundary]
   Genes: e0231

160. Phosphatidylcholine n C16 0 exchange (EX_pc160_e_)
   1,2-Dipalmitoylphosphatidylcholine [extracellular] ⇌ 1 2 Dipalmitoylphosphatidylcholine [boundary]
   Genes: e0236

161. mono methylsuccinate exchange (EX_mesucc_e_)
   Mono_methylsuccinate [extracellular] ⇌ Mono_methylsuccinate [boundary]
   Genes: e0195

162. Adenine_exchange (EX_ade_e_)
   Adenine [extracellular] ⇌ Adenine [boundary]
   Genes: e0048

163. Phosphatidylcholine n C14 0 exchange (EX_pc140_e_)
   phatidylcholine 14 0 14 0 [extracellular] ⇌ phatidylcholine 14 0 14 0 [boundary]
   Genes: e0234

164. L citrulline exchange (EX_citr_L_e_)
   L_Citrulline [extracellular] ⇌ L_Citrulline [boundary]
   Genes: e0089

165. 2 Dehydro D gluconate exchange (EX_2dhglcn_e_)
   2 Dehydro D gluconate [extracellular] ⇌ 2 Dehydro D gluconate [boundary]
   Genes: e0027

166. Dipeptide gln gly exchange (EX_gln_L_gly_e_)
   gln_gly [extracellular] ⇌ gln_gly [boundary]
   Genes: e0144

167. 3 R 3 Hydroxybutanoyloxy butanoate exchange (EX_r3rhbb_e_)
   R 3 R 3 Hydroxybutanoyloxy butanoate [extracellular] ⇌ R 3 R 3 Hydroxybutanoyloxy butanoate [boundary]
   Genes: e0319

Genes: e0072, e0129, e0181, e0238, e0168, e0180, e0099, e0453, e0081, e0217, e0017, e0031, e0326, e0130, e0172, e0202, e0176, e0219, e0173, e0426, e0435, e0019, e0121, e0451, e0167, e0104, e0146, e0150, e0442, e0452, e0142, e0039, e0136, e0088, e0216, e0021, e0119, e0103, e0268, e0222, e0131, e0067, e0128, e0264, e0068, e0053, e0141, e0455, e0140, e0065, e0151, e0047, e0066, e0189, e0126, e0122, e0132, e0439, e0331, e0059, e0110, e0194, e0024, e0177, e0049, e0163, e0092, e0139, e0421, e0332, e0432, e0105, e0086, e0020, e0135, e0227, e0143, e0113, e0183, e0450, e0193, e0077, e0064, e0033, e0100, e0034, e0190, e0229, e0041, e0101, e0054, e0325, e0431, e0269, e0428, e0029, e0038, e0196, e0149, e0200, e0125, e0235, e0085, e0162, e0040, e0052, e0230, e0440, e0042, e0070, e0026, e0237, e0188, e0133, e0023, e0225, e0074, e0073, e0043, e0333, e0145, e0127, e0318, e0063, e0239, e0226, e0111, e0025, e0228, e0153, e0134, e0186, e0317, e0170, e0154, e0152, e0015, e0169, e0138, e0223, e0147, e0221, e0083, e0037, e0187, e0323, e0233, e0016, e0224, e0120, e0060, e0018, e0429, e0231, e0236, e0195, e0048, e0234, e0089, e0027, e0144, e0319